One subsystem of KBase model GCF_001021025.1, a genome-scale metabolic model of Corynebacterium epidermidicanis: 8 reactions and 5 genes.
The model file names no subsystems; reactions are grouped by the subsystem or pathway that their identifiers have in BiGG, VMH, KEGG or MetaCyc, so a group may be only a fragment of its pathway.

1. 5-methyltetrahydrofolate:NADP+ oxidoreductase, EC 1.5.1.20
   NADP + 5-Methyltetrahydrofolate <-> NADPH + H+ + 5-10-Methylenetetrahydrofolate  (cytosol)
   Genes: CEPID_RS08120

2. 5,10-methylenetetrahydrofolate:NADP+ oxidoreductase, EC 1.5.1.5
   NADP + 5-10-Methylenetetrahydrofolate <-> NADPH + 5-10-Methenyltetrahydrofolate  (cytosol)
   Genes: CEPID_RS02560

3. 5,10-Methenyltetrahydrofolate 5-hydrolase(decyclizing), EC 3.5.4.9
   H2O + 5-10-Methenyltetrahydrofolate <-> H+ + 10-Formyltetrahydrofolate  (cytosol)
   Genes: CEPID_RS06205 or CEPID_RS02560

4. Formate:tetrahydrofolate ligase (ADP-forming), EC 6.3.4.3
   ATP + Formate + Tetrahydrofolate <-> ADP + Phosphate + 10-Formyltetrahydrofolate  (cytosol)
   Genes: CEPID_RS06205

5. 5-methyltetrahydrofolate:NAD+ oxidoreductase, EC 1.5.1.20
   NAD + 5-Methyltetrahydrofolate <-> NADH + H+ + 5-10-Methylenetetrahydrofolate  (cytosol)
   Genes: CEPID_RS08120

6. 5-Formyltetrahydrofolate cyclo-ligase (ADP-forming), EC 6.3.3.2
   ATP + 5-Formyltetrahydrofolate -> ADP + Phosphate + 5-10-Methenyltetrahydrofolate  (cytosol)
   Genes: CEPID_RS03890

7. 5,6,7,8-Tetrahydrofolate:NADP+ oxidoreductase, EC 1.5.1.3
   NADP + Tetrahydrofolate <-> NADPH + H+ + Dihydrofolate  (cytosol)
   Genes: CEPID_RS03630

8. Dihydrofolate:NADP+ oxidoreductase, EC 1.5.1.3
   NADP + Dihydrofolate <-> NADPH + H+ + Folate  (cytosol)
   Genes: CEPID_RS03630

Genes: CEPID_RS08120, CEPID_RS02560, CEPID_RS06205, CEPID_RS03890, CEPID_RS03630

Subsystem: One carbon pool by folate